A KEGG organism pathway
Organism: Bacillus sp. LM 4-2 (Prokaryotes > Bacteria > Bacilli > Bacillus)
Projected from a reference pathway through KEGG orthologs, so not all of it need apply to this organism.

## Reaction sequence 1 (genes listed for only part of it)
Step 1: GTP => Formamidopyrimidine nucleoside triphosphate. GTP + H2O <=> Formamidopyrimidine nucleoside triphosphate (R00428, EC 3.5.4.16). Catalysed by GTP cyclohydrolase IA: BsLM_2222; GTP cyclohydrolase IB: BsLM_0347.
Step 2: Formamidopyrimidine nucleoside triphosphate => 2,5-Diaminopyrimidine nucleoside triphosphate. Formamidopyrimidine nucleoside triphosphate + H2O <=> 2,5-Diaminopyrimidine nucleoside triphosphate + Formate (R05046, EC 3.5.4.16). Catalysed by GTP cyclohydrolase IA: BsLM_2222; GTP cyclohydrolase IB: BsLM_0347.
Step 3: 2,5-Diaminopyrimidine nucleoside triphosphate <=> 2,5-Diamino-6-(5'-triphosphoryl-3',4'-trihydroxy-2'-oxopentyl)-amino-4-oxopyrimidine (R05048, EC 3.5.4.16). Catalysed by GTP cyclohydrolase IA: BsLM_2222; GTP cyclohydrolase IB: BsLM_0347.
Step 4: 2,5-Diamino-6-(5'-triphosphoryl-3',4'-trihydroxy-2'-oxopentyl)-amino-4-oxopyrimidine => 7,8-Dihydroneopterin 3'-triphosphate. 7,8-Dihydroneopterin 3'-triphosphate + H2O <=> 2,5-Diamino-6-(5'-triphosphoryl-3',4'-trihydroxy-2'-oxopentyl)-amino-4-oxopyrimidine (R04639, EC 3.5.4.16). Catalysed by GTP cyclohydrolase IA: BsLM_2222; GTP cyclohydrolase IB: BsLM_0347.
Step 5: 7,8-Dihydroneopterin 3'-triphosphate => Dihydroneopterin phosphate. Reaction R04638. No gene is listed for this step.
Step 6: Dihydroneopterin phosphate => 7,8-Dihydroneopterin. Reaction R04621. No gene is listed for this step.
  Alternative to steps 5-6: 7,8-Dihydroneopterin 3'-triphosphate => 7,8-Dihydroneopterin. 7,8-Dihydroneopterin 3'-triphosphate + 3 H2O <=> 7,8-Dihydroneopterin + 3 Orthophosphate (R04620, EC 3.1.3.1). Catalysed by alkaline phosphatase: BsLM_0599, BsLM_0981; alkaline phosphatase D: BsLM_0273.
Step 7: 7,8-Dihydroneopterin => 6-(Hydroxymethyl)-7,8-dihydropterin. 7,8-Dihydroneopterin <=> Glycolaldehyde + 6-(Hydroxymethyl)-7,8-dihydropterin (R03504, EC 4.1.2.25). Catalysed by 7,8-dihydroneopterin aldolase/epimerase/oxygenase: BsLM_0083.
Step 8: 6-(Hydroxymethyl)-7,8-dihydropterin => 6-Hydroxymethyl-7,8-dihydropterin diphosphate. ATP + 6-(Hydroxymethyl)-7,8-dihydropterin <=> AMP + 6-Hydroxymethyl-7,8-dihydropterin diphosphate (R03503, EC 2.7.6.3). Catalysed by 2-amino-4-hydroxy-6-hydroxymethyldihydropteridine diphosphokinase: BsLM_0084.
Step 9: From the product of step 7: 6-(Hydroxymethyl)-7,8-dihydropterin => Dihydropteroate. 6-(Hydroxymethyl)-7,8-dihydropterin + 4-Aminobenzoate <=> Dihydropteroate + H2O (R03066, EC 2.5.1.15). Catalysed by dihydropteroate synthase: BsLM_0082.
Step 10: From the product of step 8: 6-Hydroxymethyl-7,8-dihydropterin diphosphate => Dihydropteroate. 6-Hydroxymethyl-7,8-dihydropterin diphosphate + 4-Aminobenzoate <=> Diphosphate + Dihydropteroate (R03067, EC 2.5.1.15). Catalysed by dihydropteroate synthase: BsLM_0082.
Step 11: Dihydropteroate => Dihydrofolate. ATP + Dihydropteroate + L-Glutamate <=> ADP + Orthophosphate + Dihydrofolate (R02237, EC 6.3.2.12, 6.3.2.17). Catalysed by dihydrofolate synthase / folylpolyglutamate synthase: BsLM_2784.
Step 12: Dihydrofolate <=> Tetrahydrofolate. Tetrahydrofolate + NAD+ <=> Dihydrofolate + NADH + H+ (R00936, EC 1.5.1.3). Catalysed by dihydrofolate reductase: BsLM_2123. Alternatively: Tetrahydrofolate + NADP+ <=> Dihydrofolate + NADPH + H+ (R00939, EC 1.5.1.3). Catalysed by dihydrofolate reductase: BsLM_2123.

## Reaction sequence 2
Step 1: GTP => Formamidopyrimidine nucleoside triphosphate. Reaction R00428 (BsLM_2222, BsLM_0347), as in step 1 of reaction sequence 1.
Step 2: Formamidopyrimidine nucleoside triphosphate => 2,5-Diaminopyrimidine nucleoside triphosphate. Reaction R05046 (BsLM_2222, BsLM_0347), as in step 2 of reaction sequence 1.
Step 3: 2,5-Diaminopyrimidine nucleoside triphosphate => 2,5-Diamino-6-(5'-triphosphoryl-3',4'-trihydroxy-2'-oxopentyl)-amino-4-oxopyrimidine. Reaction R05048 (BsLM_2222, BsLM_0347), as in step 3 of reaction sequence 1.
Step 4: 2,5-Diamino-6-(5'-triphosphoryl-3',4'-trihydroxy-2'-oxopentyl)-amino-4-oxopyrimidine => 7,8-Dihydroneopterin 3'-triphosphate. Reaction R04639 (BsLM_2222, BsLM_0347), as in step 4 of reaction sequence 1.
Step 5: 7,8-Dihydroneopterin 3'-triphosphate => 6-Carboxy-5,6,7,8-tetrahydropterin. 7,8-Dihydroneopterin 3'-triphosphate + H2O <=> 6-Carboxy-5,6,7,8-tetrahydropterin + Acetaldehyde + Triphosphate (R09959, EC 4.1.2.50). Catalysed by 6-pyruvoyltetrahydropterin/6-carboxytetrahydropterin synthase: BsLM_1455.
Step 6: 6-Carboxy-5,6,7,8-tetrahydropterin => 7-Carboxy-7-carbaguanine. 6-Carboxy-5,6,7,8-tetrahydropterin <=> 7-Carboxy-7-carbaguanine + Ammonia (R10002, EC 4.3.99.3). Catalysed by 7-carboxy-7-deazaguanine synthase: BsLM_1456.
Step 7: 7-Carboxy-7-carbaguanine => 7-Cyano-7-carbaguanine. 2 ATP + Ammonia + 7-Carboxy-7-carbaguanine <=> 2 AMP + 2 Diphosphate + 7-Cyano-7-carbaguanine (R09978, EC 6.3.4.20). Catalysed by 7-cyano-7-deazaguanine synthase: BsLM_1454.
Step 8: 7-Cyano-7-carbaguanine => 7-Aminomethyl-7-carbaguanine. 7-Aminomethyl-7-carbaguanine + 2 NADP+ <=> 7-Cyano-7-carbaguanine + 2 NADPH + 2 H+ (R07605, EC 1.7.1.13). Catalysed by 7-cyano-7-deazaguanine reductase: BsLM_1457.

## Reaction sequence 3
Step 1: GTP => (8S)-3',8-Cyclo-7,8-dihydroguanosine 5'-triphosphate. GTP + S-Adenosyl-L-methionine + Reduced acceptor <=> (8S)-3',8-Cyclo-7,8-dihydroguanosine 5'-triphosphate + 5'-Deoxyadenosine + L-Methionine + Acceptor (R09394, EC 4.1.99.22). Catalysed by GTP 3',8-cyclase: BsLM_3694.
Step 2: (8S)-3',8-Cyclo-7,8-dihydroguanosine 5'-triphosphate => Precursor Z. (8S)-3',8-Cyclo-7,8-dihydroguanosine 5'-triphosphate + H2O <=> Precursor Z + Diphosphate (R11372, EC 4.6.1.17). Catalysed by cyclic pyranopterin monophosphate synthase: BsLM_0623.
Step 3: Precursor Z => Molybdopterin. Precursor Z + 2 Thiocarboxy-[sulfur-carrier protein] <=> Molybdopterin + 2 Sulfur-carrier protein (R09395, EC 2.8.1.12). Catalysed by molybdopterin synthase catalytic subunit: BsLM_1520.
Step 4: Molybdopterin => Adenylated molybdopterin. ATP + Molybdopterin <=> Diphosphate + Adenylated molybdopterin (R09726, EC 2.7.7.75). Catalysed by molybdopterin adenylyltransferase: BsLM_2929.
Step 5: Adenylated molybdopterin => Molybdoenzyme molybdenum cofactor. Adenylated molybdopterin + Molybdate <=> Molybdoenzyme molybdenum cofactor + AMP + H2O (R09735, EC 2.10.1.1). Catalysed by molybdopterin molybdotransferase: BsLM_1518.

## Further reactions
  GTP => 2,5-Diamino-6-(5-phospho-D-ribosylamino)pyrimidin-4(3H)-one. GTP + 4 H2O <=> Formate + 2,5-Diamino-6-(5-phospho-D-ribosylamino)pyrimidin-4(3H)-one + 2 Orthophosphate (R00425, EC 3.5.4.25). Catalysed by 3,4-dihydroxy 2-butanone 4-phosphate synthase / GTP cyclohydrolase II: BsLM_2272.
  7,8-Dihydroneopterin 3'-triphosphate => 6-Pyruvoyltetrahydropterin. 7,8-Dihydroneopterin 3'-triphosphate <=> 6-Pyruvoyltetrahydropterin + Triphosphate (R04286, EC 4.2.3.12). Catalysed by 6-pyruvoyltetrahydropterin/6-carboxytetrahydropterin synthase: BsLM_1455.
  7,8-Dihydroneopterin => 7,8-Dihydroxanthopterin. 7,8-Dihydroneopterin + Oxygen <=> 7,8-Dihydroxanthopterin + Formate + Glycolaldehyde (R11037, EC 1.13.11.81). Catalysed by 7,8-dihydroneopterin aldolase/epimerase/oxygenase: BsLM_0083.
  7,8-Dihydroneopterin <=> 7,8-Dihydromonapterin (R11073, EC 5.1.99.8). Catalysed by 7,8-dihydroneopterin aldolase/epimerase/oxygenase: BsLM_0083.
  Dihydrofolate <=> Folate. Dihydrofolate + NAD+ <=> Folate + NADH + H+ (R02235, EC 1.5.1.3). Catalysed by dihydrofolate reductase: BsLM_2123.
  Folate => Tetrahydrofolate. Tetrahydrofolate + 2 NAD+ <=> Folate + 2 NADH + 2 H+ (R00937, EC 1.5.1.3). Catalysed by dihydrofolate reductase: BsLM_2123.
  Tetrahydrofolate <=> THF-L-glutamate. ATP + Tetrahydrofolate + L-Glutamate <=> ADP + Orthophosphate + THF-L-glutamate (R00942, EC 6.3.2.17). Catalysed by dihydrofolate synthase / folylpolyglutamate synthase: BsLM_2784.
  Folate => Tetrahydrofolate. Tetrahydrofolate + 2 NADP+ <=> Folate + 2 NADPH + 2 H+ (R00940, EC 1.5.1.3). Catalysed by dihydrofolate reductase: BsLM_2123.
  Dihydrofolate <=> Folate. Dihydrofolate + NADP+ <=> Folate + NADPH + H+ (R02236, EC 1.5.1.3). Catalysed by dihydrofolate reductase: BsLM_2123.
  7,8-Dihydrobiopterin => Tetrahydrobiopterin. Tetrahydrobiopterin + NADP+ <=> 7,8-Dihydrobiopterin + NADPH + H+ (R11765, EC 1.5.1.3). Catalysed by dihydrofolate reductase: BsLM_2123.
  Molybdoenzyme molybdenum cofactor => Guanylyl molybdenum cofactor. Molybdoenzyme molybdenum cofactor + GTP <=> Guanylyl molybdenum cofactor + Diphosphate (R11581, EC 2.7.7.77). Catalysed by molybdenum cofactor guanylyltransferase: BsLM_1516.
  4-Amino-4-deoxychorismate => 4-Aminobenzoate. 4-Amino-4-deoxychorismate <=> 4-Aminobenzoate + Pyruvate (R05553, EC 4.1.3.38). Catalysed by 4-amino-4-deoxychorismate lyase: BsLM_0081.
  Chorismate => 4-Amino-4-deoxychorismate. Chorismate + 2 L-Glutamine + H2O <=> 4-Amino-4-deoxychorismate + 2 L-Glutamate + Ammonia (R12939, EC 2.6.1.123). Catalysed by 4-amino-4-deoxychorismate synthase (2-amino-4-deoxychorismate-forming) component II: BsLM_0080; 4-amino-4-deoxychorismate synthase (2-amino-4-deoxychorismate-forming) component I: BsLM_0079.
  THF-polyglutamate <=> THF-polyglutamate. ATP + THF-polyglutamate(n) + L-Glutamate <=> ADP + Orthophosphate + THF-polyglutamate(n+1) (R04241, EC 6.3.2.17). Catalysed by dihydrofolate synthase / folylpolyglutamate synthase: BsLM_2784.

## Compounds on the reference map, across all species
GTP; Tetrahydrofolate; 5-Phospho-alpha-D-ribose 1-diphosphate; 4-Hydroxybenzoate; Chorismate; Glycolaldehyde; Dihydrobiopterin; Tetrahydrobiopterin; Dihydrofolate; Folate; 4-Aminobenzoate; Sepiapterin; Dihydropteroate; 5,6,7,8-Tetrahydromethanopterin; 6-(Hydroxymethyl)-7,8-dihydropterin; 2,5-Diamino-6-(5-phospho-D-ribosylamino)pyrimidin-4(3H)-one; Pyrimidodiazepine; 7,8-Dihydrobiopterin; THF-polyglutamate; 6-Pyruvoyltetrahydropterin; 6-Lactoyl-5,6,7,8-tetrahydropterin; 6-Hydroxymethyl-7,8-dihydropterin diphosphate; 7,8-Dihydroneopterin; 7,8-Dihydroneopterin 3'-triphosphate; Formamidopyrimidine nucleoside triphosphate; 2,5-Diaminopyrimidine nucleoside triphosphate; Molybdopterin; Dihydroneopterin phosphate; Neopterin; 7,8-Dihydromethanopterin; 2,5-Diamino-6-(5'-triphosphoryl-3',4'-trihydroxy-2'-oxopentyl)-amino-4-oxopyrimidine; Biopterin; THF-L-glutamate; 4-Amino-4-deoxychorismate; 4a-Hydroxytetrahydrobiopterin; 7-Cyano-7-carbaguanine; 7-Aminomethyl-7-carbaguanine; Molybdoenzyme molybdenum cofactor; Precursor Z; Tetrahydrosarcinapterin; Adenylated molybdopterin; Guanylyl molybdenum cofactor; 6-Carboxy-5,6,7,8-tetrahydropterin; 7-Carboxy-7-carbaguanine; L-threo-Tetrahydrobiopterin; 4-(beta-D-Ribofuranosyl)aniline 5'-phosphate; N-[(7,8-Dihydropterin-6-yl)methyl]-4-(beta-D-ribofuranosyl)aniline 5'-phosphate; 7,8-Dihydroneopterin 2'-phosphate; 7,8-Dihydroneopterin 2',3'-cyclic phosphate; 5,6,7,8-Tetrahydromonapterin; 7,8-Dihydromonapterin; 7,8-Dihydroxanthopterin; 7,8-Dihydromonapterin 3'-triphosphate; 4-(beta-D-Ribofuranosyl)phenol 5'-phosphate; (8S)-3',8-Cyclo-7,8-dihydroguanosine 5'-triphosphate; Cytidylyl molybdenum cofactor; Thio-molybdenum cofactor; 6-(1'-Hydroxy-2'-oxopropyl)-tetrahydropterin

The pathway described above: Folate biosynthesis - Bacillus sp. LM 4-2
KEGG pathway balm00790
Class: Metabolism > Metabolism of cofactors and vitamins

## Modules complete in this genome
  Tetrahydrofolate biosynthesis, GTP => THF (M00126)
  Molybdenum cofactor biosynthesis, GTP => molybdenum cofactor (M00880)
  PreQ1 biosynthesis, GTP => 7-Aminomethyl-7-deazaguanine (M00988)

## Related pathways
  Purine metabolism; Benzoate degradation; Phenylalanine, tyrosine and tryptophan biosynthesis; One carbon pool by folate; Methane metabolism
